One subsystem of KBase model GCF_000014145.1, a genome-scale metabolic model of Cytophaga hutchinsonii ATCC 33406: 44 reactions and 13 genes.
The model file names no subsystems; reactions are grouped by the subsystem or pathway that their identifiers have in BiGG, VMH, KEGG or MetaCyc, so a group may be only a fragment of its pathway.

1. Glycerophosphodiester phosphodiesterase (Glycerophosphoglycerol), EC 3.1.4.46
   H2O + Glycerophosphoglycerol => H+ + Glycerol-3-phosphate + Glycerol  (cytosol)
   Genes: CHU_RS13385 and CHU_RS04895

2. sn-Glycerol-3-phosphate:NADP+ 2-oxidoreductase, EC 1.1.1.94
   NADP + Glycerol-3-phosphate <=> NADPH + H+ + Glycerone-phosphate  (cytosol)
   Genes: CHU_RS06360

3. sn-Glycerol-3-phosphate:NAD+ 2-oxidoreductase, EC 1.1.1.8, 1.1.1.94
   NAD + Glycerol-3-phosphate <=> NADH + H+ + Glycerone-phosphate  (cytosol)
   Genes: CHU_RS06360

4. sn-Glycerol-3-phosphate:(acceptor) 2-oxidoreductase, EC 1.1.5.3, 1.1.99.5
   FAD + H+ + Glycerol-3-phosphate <=> Glycerone-phosphate + FADH2  (cytosol)
   Genes: CHU_RS04890

5. glycerol-3-phosphate acyltransferase (C18:0), EC 2.3.1.15
   H+ + Glycerol-3-phosphate + Octadecanoyl-ACP => ACP + 1-octadecanoyl-sn-glycerol 3-phosphate  (cytosol)
   Genes: CHU_RS07905 and CHU_RS15935

6. 1-octadecanoyl-sn-glycerol 3-phosphate O-acyltransferase (n-C18:0), EC 2.3.1.51
   2 H+ + Octadecanoyl-ACP + 1-octadecanoyl-sn-glycerol 3-phosphate => ACP + 1,2-dioctadecanoyl-sn-glycerol 3-phosphate  (cytosol)
   Genes: CHU_RS13755 and CHU_RS13095

7. CDP-diacylglycerol synthetase (n-C18:0), EC 2.7.7.41
   CTP + 1,2-dioctadecanoyl-sn-glycerol 3-phosphate <=> PPi + H+ + CDP-1,2-dioctadecanoylglycerol  (cytosol)
   Genes: CHU_RS01815

8. Phosphatidylserine syntase (n-C18:0), EC 2.7.8.8
   L-Serine + CDP-1,2-dioctadecanoylglycerol => CMP + 2 H+ + phosphatidylserine dioctadecanoyl  (cytosol)
   Genes: CHU_RS15765

9. Phosphatidylserine decarboxylase (n-C18:0), EC 4.1.1.65
   2 H+ + phosphatidylserine dioctadecanoyl <=> CO2 + phosphatidylethanolamine dioctadecanoyl  (cytosol)
   Genes: CHU_RS01810

10. Phosphatidylglycerol synthase (n-C18:0), EC 2.7.8.5
   Glycerol-3-phosphate + CDP-1,2-dioctadecanoylglycerol => CMP + Phosphatidylglycerophosphate dioctadecanoyl  (cytosol)

11. phosphatidylglycerol phosphate phosphatase (n-C18:0), EC 3.1.3.27
   H2O + Phosphatidylglycerophosphate dioctadecanoyl => Phosphate + H+ + Phosphatidylglycerol dioctadecanoyl  (cytosol)

12. glycerol-3-phosphate acyltransferase (C12:0), EC 2.3.1.15
   Glycerol-3-phosphate + Dodecanoyl-ACP => ACP + 1-dodecanoyl-sn-glycerol 3-phosphate  (cytosol)
   Genes: CHU_RS07905 and CHU_RS15935

13. 1-tetradecanoyl-sn-glycerol 3-phosphate O-acyltransferase (n-C12:0), EC 2.3.1.51
   H+ + Dodecanoyl-ACP + 1-dodecanoyl-sn-glycerol 3-phosphate => ACP + 1,2-didodecanoyl-sn-glycerol 3-phosphate  (cytosol)
   Genes: CHU_RS13755 and CHU_RS13095

14. CDP-diacylglycerol synthetase (n-C12:0), EC 2.7.7.41
   CTP + 1,2-didodecanoyl-sn-glycerol 3-phosphate <=> PPi + H+ + CDP-1,2-didodecanoylglycerol  (cytosol)
   Genes: CHU_RS01815

15. Phosphatidylserine syntase (n-C12:0), EC 2.7.8.8
   L-Serine + CDP-1,2-didodecanoylglycerol => CMP + 2 H+ + phosphatidylserine didodecanoyl  (cytosol)
   Genes: CHU_RS15765

16. Phosphatidylserine decarboxylase (n-C12:0), EC 4.1.1.65
   2 H+ + phosphatidylserine didodecanoyl <=> CO2 + phosphatidylethanolamine didodecanoyl  (cytosol)
   Genes: CHU_RS01810

17. glycerol-3-phosphate acyltransferase (C14:0), EC 2.3.1.15
   Glycerol-3-phosphate + Myristoyl-ACP => ACP + 1-tetradecanoyl-sn-glycerol 3-phosphate  (cytosol)
   Genes: CHU_RS07905 and CHU_RS15935

18. 1-tetradecanoyl-sn-glycerol 3-phosphate O-acyltransferase (n-C14:0), EC 2.3.1.51
   H+ + Myristoyl-ACP + 1-tetradecanoyl-sn-glycerol 3-phosphate => ACP + 1,2-ditetradecanoyl-sn-glycerol 3-phosphate  (cytosol)
   Genes: CHU_RS13755 and CHU_RS13095

19. CDP-diacylglycerol synthetase (n-C14:0), EC 2.7.7.41
   CTP + 1,2-ditetradecanoyl-sn-glycerol 3-phosphate <=> PPi + H+ + CDP-1,2-ditetradecanoylglycerol  (cytosol)
   Genes: CHU_RS01815

20. Phosphatidylserine syntase (n-C14:0), EC 2.7.8.8
   L-Serine + CDP-1,2-ditetradecanoylglycerol => CMP + 2 H+ + phosphatidylserine ditetradecanoyl  (cytosol)
   Genes: CHU_RS15765

21. Phosphatidylserine decarboxylase (n-C14:0), EC 4.1.1.65
   2 H+ + phosphatidylserine ditetradecanoyl <=> CO2 + phosphatidylethanolamine ditetradecanoyl  (cytosol)
   Genes: CHU_RS01810

22. glycerol-3-phosphate acyltransferase (C18:1), EC 2.3.1.15
   2 H+ + Glycerol-3-phosphate + Octadecenoyl-ACP => ACP + 1-octadec-11-enoyl-sn-glycerol 3-phosphate  (cytosol)
   Genes: CHU_RS07905 and CHU_RS15935

23. 1-octadec-7-enoyl-sn-glycerol 3-phosphate O-acyltransferase (n-C18:1), EC 2.3.1.51
   H+ + Octadecenoyl-ACP + 1-octadec-11-enoyl-sn-glycerol 3-phosphate => ACP + 1,2-dioctadec-11-enoyl-sn-glycerol 3-phosphate  (cytosol)
   Genes: CHU_RS13755 and CHU_RS13095

24. CDP-diacylglycerol synthetase (n-C18:1), EC 2.7.7.41
   CTP + 1,2-dioctadec-11-enoyl-sn-glycerol 3-phosphate <=> PPi + H+ + CDP-1,2-dioctadec-11-enoylglycerol  (cytosol)
   Genes: CHU_RS01815

25. Phosphatidylserine syntase (n-C18:1), EC 2.7.8.8
   L-Serine + CDP-1,2-dioctadec-11-enoylglycerol => CMP + 2 H+ + phosphatidylserine dioctadec-11-enoyl  (cytosol)
   Genes: CHU_RS15765

26. Phosphatidylserine decarboxylase (n-C18:1), EC 4.1.1.65
   2 H+ + phosphatidylserine dioctadec-11-enoyl <=> CO2 + phosphatidylethanolamine dioctadec-11-enoyl  (cytosol)
   Genes: CHU_RS01810

27. glycerol-3-phosphate acyltransferase (C14:1), EC 2.3.1.15
   2 H+ + Glycerol-3-phosphate + Tetradecenoyl-ACP => ACP + 1-tetradec-7-enoyl-sn-glycerol 3-phosphate  (cytosol)
   Genes: CHU_RS07905 and CHU_RS15935

28. 1-tetradec-7-enoyl-sn-glycerol 3-phosphate O-acyltransferase (n-C14:1), EC 2.3.1.51
   H+ + Tetradecenoyl-ACP + 1-tetradec-7-enoyl-sn-glycerol 3-phosphate => ACP + 1,2-ditetradec-7-enoyl-sn-glycerol 3-phosphate  (cytosol)
   Genes: CHU_RS13755 and CHU_RS13095

29. CDP-diacylglycerol synthetase (n-C14:1), EC 2.7.7.41
   CTP + 1,2-ditetradec-7-enoyl-sn-glycerol 3-phosphate <=> PPi + H+ + CDP-1,2-ditetradec-7-enoylglycerol  (cytosol)
   Genes: CHU_RS01815

30. Phosphatidylserine syntase (n-C14:1), EC 2.7.8.8
   L-Serine + CDP-1,2-ditetradec-7-enoylglycerol => CMP + 2 H+ + phosphatidylserine ditetradec-7-enoyl  (cytosol)
   Genes: CHU_RS15765

31. Phosphatidylserine decarboxylase (n-C14:1), EC 4.1.1.65
   2 H+ + phosphatidylserine ditetradec-7-enoyl <=> CO2 + phosphatidylethanolamine ditetradec-7-enoyl  (cytosol)
   Genes: CHU_RS01810

32. glycerol-3-phosphate acyltransferase (C16:1), EC 2.3.1.15
   2 H+ + Glycerol-3-phosphate + Hexadecenoyl-ACP => ACP + 1-hexadec-9-enoyl-sn-glycerol 3-phosphate  (cytosol)
   Genes: CHU_RS07905 and CHU_RS15935

33. 1-hexadec-7-enoyl-sn-glycerol 3-phosphate O-acyltransferase (n-C16:1), EC 2.3.1.51
   H+ + Hexadecenoyl-ACP + 1-hexadec-9-enoyl-sn-glycerol 3-phosphate => ACP + 1,2-dihexadec-9-enoyl-sn-glycerol 3-phosphate  (cytosol)
   Genes: CHU_RS13755 and CHU_RS13095

34. CDP-diacylglycerol synthetase (n-C16:1), EC 2.7.7.41
   CTP + 1,2-dihexadec-9-enoyl-sn-glycerol 3-phosphate <=> PPi + H+ + CDP-1,2-dihexadec-9-enoylglycerol  (cytosol)
   Genes: CHU_RS01815

35. Phosphatidylserine syntase (n-C16:1), EC 2.7.8.8
   L-Serine + CDP-1,2-dihexadec-9-enoylglycerol => CMP + 2 H+ + phosphatidylserine dihexadec-9-enoyl  (cytosol)
   Genes: CHU_RS15765

36. Phosphatidylserine decarboxylase (n-C16:1), EC 4.1.1.65
   2 H+ + phosphatidylserine dihexadec-9-enoyl <=> CO2 + phosphatidylethanolamine dihexadec-9enoyl  (cytosol)
   Genes: CHU_RS01810

37. glycerol-3-phosphate acyltransferase (C16:0), EC 2.3.1.15
   2 H+ + Glycerol-3-phosphate + Palmitoyl-ACP => ACP + 1-hexadecanoyl-sn-glycerol 3-phosphate  (cytosol)
   Genes: CHU_RS07905 and CHU_RS15935

38. 1-hexadecanoyl-sn-glycerol 3-phosphate O-acyltransferase (n-C16:0), EC 2.3.1.51
   H+ + Palmitoyl-ACP + 1-hexadecanoyl-sn-glycerol 3-phosphate => ACP + 1,2-dihexadecanoyl-sn-glycerol 3-phosphate  (cytosol)
   Genes: CHU_RS13755 and CHU_RS13095

39. CDP-diacylglycerol synthetase (n-C16:0), EC 2.7.7.41
   CTP + 1,2-dihexadecanoyl-sn-glycerol 3-phosphate <=> PPi + H+ + CDP-1,2-dihexadecanoylglycerol  (cytosol)
   Genes: CHU_RS01815

40. Phosphatidylserine syntase (n-C16:0), EC 2.7.8.8
   L-Serine + CDP-1,2-dihexadecanoylglycerol => CMP + 2 H+ + phosphatidylserine dihexadecanoyl  (cytosol)
   Genes: CHU_RS15765

41. Phosphatidylserine decarboxylase (n-C16:0), EC 4.1.1.65
   2 H+ + phosphatidylserine dihexadecanoyl <=> CO2 + phosphatidylethanolamine dihexadecanoyl  (cytosol)
   Genes: CHU_RS01810

42. sn-Glycero-3-phosphocholine glycerophosphohydrolase, EC 3.1.4.2, 3.1.4.46
   H2O + Glycerophosphocholine => H+ + Glycerol-3-phosphate + Choline  (cytosol)
   Genes: CHU_RS13385 and CHU_RS04895

43. sn-Glycero-3-phosphoethanolamine glycerophosphohydrolase, EC 3.1.4.2, 3.1.4.46
   H2O + Glycerophosphoethanolamine => H+ + Glycerol-3-phosphate + Aminoethanol  (cytosol)
   Genes: CHU_RS13385 and CHU_RS04895

44. ethanolamine ammonia-lyase (acetaldehyde-forming), EC 4.3.1.7
   Aminoethanol => NH3 + Acetaldehyde  (cytosol)
   Genes: CHU_RS14845 or CHU_RS14840

Genes: CHU_RS13755, CHU_RS13095, CHU_RS14845, CHU_RS14840, CHU_RS01815, CHU_RS15765, CHU_RS13385, CHU_RS04895, CHU_RS01810, CHU_RS06360, CHU_RS07905, CHU_RS15935, CHU_RS04890

Subsystem: Glycerophospholipid metabolism